Secondary transporters in an organism or community that the file does not name
Subsystem of SRR9275288.asm1 (Gibbons-Lab/2021_microbiome_course_data), a genome-scale metabolic model of an organism or community that the file does not name. It holds 6 reactions and 4 genes.
The model file names no subsystems; reactions are grouped by the subsystem or pathway that their identifiers have in BiGG, VMH, KEGG or MetaCyc, so a group may be only a fragment of its pathway.

reaction | equation | compartment | EC | gene rule | PMID
CELBt2 | Cellobiose [extracellular space] + H+ [extracellular space] => Cellobiose [cytosol] + H+ [cytosol] | several | - | k141_18_3 | -
GALt2_3 | Beta D-Galactose [extracellular space] + H+ [extracellular space] => Beta D-Galactose [cytosol] + H+ [cytosol] | several | - | k141_18_3 | -
GLCAt2 | Alpha D-glucose [extracellular space] + H+ [extracellular space] => Alpha D-glucose [cytosol] + H+ [cytosol] | several | - | k141_18_3 | -
NAt6 | H+ [extracellular space] + Sodium [extracellular space] => H+ [cytosol] + Sodium [cytosol] | several | - | k141_24_130 | -
D sorbitol transport in via proton symport | H+ [extracellular space] + D-Sorbitol [extracellular space] => H+ [cytosol] + D-Sorbitol [cytosol] | several | - | k141_18_11 or k141_18_3 | -
XANt3 | Uracil [extracellular space] + Xanthine [extracellular space] => Uracil [cytosol] + Xanthine [cytosol] | several | - | k141_35_28 | -

Genes: k141_18_3, k141_24_130, k141_18_11, k141_35_28